Tyrosine, Tryptophan, and Phenylalanine Metabolism in Pseudomonas putida KT2440
Subsystem of iJN1463_irrev (pnnl/ChatGEM), a genome-scale metabolic model of Pseudomonas putida KT2440. It holds 17 reactions and 23 genes.
The model file names no subsystems; reactions are grouped by the subsystem or pathway that their identifiers have in BiGG, VMH, KEGG or MetaCyc, so a group may be only a fragment of its pathway.

reaction | equation | compartment | EC | gene rule | PMID
Indole-3-glycerol-phosphate synthase | 1-(2-Carboxyphenylamino)-1-deoxy-D-ribulose 5-phosphate + H+ → C'-(3-Indolyl)-glycerol 3-phosphate + CO2 + H2O | cytosol | 4.1.1.48 | trpC [PP_0422] | -
Tryptophan synthase (indoleglycerol phosphate) | C'-(3-Indolyl)-glycerol 3-phosphate → Glyceraldehyde 3-phosphate + Indole | cytosol | 4.1.2.8, 4.2.1.20 | trpA [PP_0082] and trpB [PP_0083] | -
Tryptophan synthase (indole) | Indole + L-Serine → H2O + L-Tryptophan | cytosol | 4.2.1.122, 4.2.1.20 | trpA [PP_0082] and trpB [PP_0083] | -
Shikimate kinase | ATP + Shikimate → ADP + H+ + Shikimate 5-phosphate | cytosol | 2.7.1.71 | aroK [PP_5079] | -
Chorismate synthase | 5-O-(1-Carboxyvinyl)-3-phosphoshikimate → Chorismate + Phosphate | cytosol | 4.2.3.5 | aroC [PP_1830] | -
Anthranilate synthase | Chorismate + L-Glutamine → Anthranilate + L-Glutamate + H+ + Pyruvate | cytosol | 4.1.3.27 | trpE [PP_0417] and pabA [PP_0420] | -
Anthranilate phosphoribosyltransferase | Anthranilate + 5-Phospho-alpha-D-ribose 1-diphosphate → Diphosphate + N-(5-Phospho-D-ribosyl)anthranilate | cytosol | 2.4.2.18 | trpD [PP_0421] | -
Phenylalanine transaminase (rev) | L-Glutamate + Phenylpyruvate → 2-Oxoglutarate + L-Phenylalanine | cytosol | 2.6.1.1, 2.6.1.5, 2.6.1.57 | tyrB [PP_1972] or amaC [PP_3590] | -
Tyrosine transaminase (rev) | 3-(4-Hydroxyphenyl)pyruvate + L-Glutamate → 2-Oxoglutarate + L-Tyrosine | cytosol | 2.6.1.1, 2.6.1.5, 2.6.1.57 | tyrB [PP_1972] or amaC [PP_3590] | -
Chorismate mutase | Chorismate → Prephenate | cytosol | 5.4.99.5 | pheA [PP_1769] | -
Prephenate dehydrogenase | NAD+ + Prephenate → 3-(4-Hydroxyphenyl)pyruvate + CO2 + NADH | cytosol | 1.3.1.12 | PP_1770 | -
Prephenate dehydratase | H+ + Prephenate → CO2 + H2O + Phenylpyruvate | cytosol | 4.2.1.91, 4.2.1.51 | pheA [PP_1769] | -
3-phosphoshikimate 1-carboxyvinyltransferase (rev) | 5-O-(1-Carboxyvinyl)-3-phosphoshikimate + Phosphate → Phosphoenolpyruvate + Shikimate 5-phosphate | cytosol | 2.5.1.19 | PP_1770 | -
3-deoxy-D-arabino-heptulosonate 7-phosphate synthetase | D-Erythrose 4-phosphate + H2O + Phosphoenolpyruvate → 2-Dehydro-3-deoxy-D-arabino-heptonate 7-phosphate + Phosphate | cytosol | 2.5.1.54 | aroF-II [PP_3080] or aroF-I [PP_2324] or aroH [PP_1866] | -
3-dehydroquinate synthase | 2-Dehydro-3-deoxy-D-arabino-heptonate 7-phosphate → 3-Dehydroquinate + Phosphate | cytosol | 4.2.3.4 | aroB [PP_5078] | -
Shikimate dehydrogenase (rev) | NADP+ + Shikimate → 3-Dehydroshikimate + H+ + NADPH | cytosol | 1.1.1.25, 1.1.1.282 | PP_3002 or aroE [PP_0074] or PP_2406 or PP_3768 | -
3-dehydroquinate dehydratase, irreversible (rev) | 3-Dehydroshikimate + H2O → 3-Dehydroquinate | cytosol | 4.2.1.10 | aroQ-I [PP_0560] or aroQ-III [PP_3003] or aroQ-II [PP_2407] | -